Reactions with no subsystem in an organism or community that the file does not name (part 2 of 3)
Subsystem of Psychrobacter_sp_A36_bc80_testmultiplegenomes (TheMEMOLab/SalmonMicrobialGenomeAtlas_SMGA), a genome-scale metabolic model of an organism or community that the file does not name. It holds 315 reactions and 286 genes.

116. NADH dehydrogenase menaquinone 8 0 protons, EC 1.6.5.3
   H+ + NADH + Menaquinone 8 => NAD+ + Menaquinol 8  (cytosol)
   Genes: Psychrobacter_sp._A36_bc80__testmultiplegenomes.RAST.CDS.2579

117. fumarate reductase, EC 1.3.99.1
   Fumarate + 2-Demethylmenaquinol 8 <=> Succinate + 2-Demethylmenaquinone 8  (cytosol)
   Genes: Psychrobacter_sp._A36_bc80__testmultiplegenomes.RAST.CDS.517 and Psychrobacter_sp._A36_bc80__testmultiplegenomes.RAST.CDS.518

118. quinone reductase, EC 1.6.5.2, 1.6.5.3
   H+ + NADH + 2-Demethylmenaquinone 8 => NAD+ + 2-Demethylmenaquinol 8  (cytosol)
   Genes: Psychrobacter_sp._A36_bc80__testmultiplegenomes.RAST.CDS.2579

119. S adenosylmethione 2 demethylmenaquinone methyltransferase
   S-Adenosyl-L-methionine + 2-Demethylmenaquinone 8 => H+ + S-Adenosyl-L-homocysteine + Menaquinone 8  (cytosol)
   Genes: unknown gene

120. Glycerophosphodiester phosphodiesterase Glycerophosphoserine, EC 3.1.4.46
   H2O + Glycerophosphoserine <=> H+ + L-Serine + Glycerol 3-phosphate  (cytosol)
   Genes: Psychrobacter_sp._A36_bc80__testmultiplegenomes.RAST.CDS.2899 or Psychrobacter_sp._A36_bc80__testmultiplegenomes.RAST.CDS.2042

121. Lysophospholipase L1 2 acylglycerophosphotidate n C14 0 periplasm, EC 3.1.1.5
   H2O + 1-tetradecanoyl-sn-glycerol 3-phosphate <=> H+ + Glycerol 3-phosphate + Tetradecanoate (n-C14:0)  (cytosol)
   Genes: Psychrobacter_sp._A36_bc80__testmultiplegenomes.RAST.CDS.3487 or Psychrobacter_sp._A36_bc80__testmultiplegenomes.RAST.CDS.1851

122. Lysophospholipase L2 2 acylglycerophosphotidate n C14 0, EC 3.1.1.5
   H2O + 2-tetradecanoyl-sn-glycerol 3-phosphate <=> 2 H+ + Glycerol 3-phosphate + Tetradecanoate (n-C14:0)  (cytosol)
   Genes: Psychrobacter_sp._A36_bc80__testmultiplegenomes.RAST.CDS.3487 or Psychrobacter_sp._A36_bc80__testmultiplegenomes.RAST.CDS.1851

123. Lysophospholipase L2 2 acylglycerophosphotidate n C16 0, EC 3.1.1.5
   H2O + 2-hexadecanoyl-sn-glycerol 3-phosphate <=> 2 H+ + Glycerol 3-phosphate + Hexadecanoate (n-C16:0)  (cytosol)
   Genes: Psychrobacter_sp._A36_bc80__testmultiplegenomes.RAST.CDS.3487 or Psychrobacter_sp._A36_bc80__testmultiplegenomes.RAST.CDS.1851

124. Lysophospholipase L2 2 acylglycerophosphotidate n C16 1, EC 3.1.1.5
   H2O + 2-hexadec-9-enoyl-sn-glycerol 3-phosphate <=> 2 H+ + Glycerol 3-phosphate + Hexadecenoate (n-C16:1)  (cytosol)
   Genes: Psychrobacter_sp._A36_bc80__testmultiplegenomes.RAST.CDS.1851 or Psychrobacter_sp._A36_bc80__testmultiplegenomes.RAST.CDS.3487

125. Lysophospholipase L2 2 acylglycerophosphotidate n C18 0, EC 3.1.1.5
   H2O + 2-octadecanoyl-sn-glycerol 3-phosphate <=> 2 H+ + Glycerol 3-phosphate + Octadecanoate (n-C18:0)  (cytosol)
   Genes: Psychrobacter_sp._A36_bc80__testmultiplegenomes.RAST.CDS.1851 or Psychrobacter_sp._A36_bc80__testmultiplegenomes.RAST.CDS.3487

126. Lysophospholipase L2 2 acylglycerophosphotidate n C18 1, EC 3.1.1.5
   H2O + 2-octadec-11-enoyl-sn-glycerol 3-phosphate <=> 2 H+ + Glycerol 3-phosphate + Octadecenoate (n-C18:1)  (cytosol)
   Genes: Psychrobacter_sp._A36_bc80__testmultiplegenomes.RAST.CDS.1851 or Psychrobacter_sp._A36_bc80__testmultiplegenomes.RAST.CDS.3487

127. Phosphatidylglycerol synthase n C12 0, EC 2.7.8.5
   Glycerol 3-phosphate + CDP-1,2-didodecanoylglycerol <=> CMP + Phosphatidylglycerophosphate (didodecanoyl, n-C12:0)  (cytosol)
   Genes: Psychrobacter_sp._A36_bc80__testmultiplegenomes.RAST.CDS.314

128. phosphatidylglycerol phosphate phosphatase periplasm n C14 0, EC 3.1.3.27
   H2O + Phosphatidylglycerophosphate (didodecanoyl, n-C12:0) => H+ + Phosphate + Phosphatidylglycerol (didodecanoyl, n-C12:0)  (cytosol)
   Genes: Psychrobacter_sp._A36_bc80__testmultiplegenomes.RAST.CDS.912 or Psychrobacter_sp._A36_bc80__testmultiplegenomes.RAST.CDS.913

129. Phosphatidylglycerol synthase n C14 0, EC 2.7.8.5
   Glycerol 3-phosphate + CDP-1,2-ditetradecanoylglycerol <=> CMP + Phosphatidylglycerophosphate (ditetradecanoyl, n-C14:0)  (cytosol)
   Genes: Psychrobacter_sp._A36_bc80__testmultiplegenomes.RAST.CDS.314

130. phosphatidylglycerol phosphate phosphatase periplasm n C14 0, EC 3.1.3.27
   H2O + Phosphatidylglycerophosphate (ditetradecanoyl, n-C14:0) => H+ + Phosphate + Phosphatidylglycerol (ditetradecanoyl, n-C14:0)  (cytosol)
   Genes: Psychrobacter_sp._A36_bc80__testmultiplegenomes.RAST.CDS.912 or Psychrobacter_sp._A36_bc80__testmultiplegenomes.RAST.CDS.913

131. Phosphatidylglycerol synthase n C14 1, EC 2.7.8.5
   Glycerol 3-phosphate + CDP-1,2-ditetradec-7-enoylglycerol <=> CMP + Phosphatidylglycerophosphate (ditetradec-7-enoyl, n-C14:1)  (cytosol)
   Genes: Psychrobacter_sp._A36_bc80__testmultiplegenomes.RAST.CDS.314

132. phosphatidylglycerol phosphate phosphatase periplasm n C14 1, EC 3.1.3.27
   H2O + Phosphatidylglycerophosphate (ditetradec-7-enoyl, n-C14:1) => H+ + Phosphate + Phosphatidylglycerol (ditetradec-7-enoyl, n-C14:1)  (cytosol)
   Genes: Psychrobacter_sp._A36_bc80__testmultiplegenomes.RAST.CDS.912 or Psychrobacter_sp._A36_bc80__testmultiplegenomes.RAST.CDS.913

133. Phosphatidylglycerol synthase n C16 0, EC 2.7.8.5
   Glycerol 3-phosphate + CDP-1,2-dihexadecanoylglycerol <=> CMP + Phosphatidylglycerophosphate (dihexadecanoyl, n-C16:0)  (cytosol)
   Genes: Psychrobacter_sp._A36_bc80__testmultiplegenomes.RAST.CDS.314

134. phosphatidylglycerol phosphate phosphatase periplasm n C16 0, EC 3.1.3.27
   H2O + Phosphatidylglycerophosphate (dihexadecanoyl, n-C16:0) => H+ + Phosphate + Phosphatidylglycerol (dihexadecanoyl, n-C16:0)  (cytosol)
   Genes: Psychrobacter_sp._A36_bc80__testmultiplegenomes.RAST.CDS.912 or Psychrobacter_sp._A36_bc80__testmultiplegenomes.RAST.CDS.913

135. apolipoprotein N acyltransferase phosphatidylglycerol periplasm
   alipp + Phosphatidylglycerol (dihexadecanoyl, n-C16:0) <=> H+ + lipp + 2-Acyl-sn-glycero-3-phosphoglycerol (n-C16:0)  (cytosol)
   Genes: Psychrobacter_sp._A36_bc80__testmultiplegenomes.RAST.CDS.1150

136. Lysophospholipase L2 2 acylglycerophosphoglycerol n C16 0, EC 3.1.1.5
   H2O + 2-Acyl-sn-glycero-3-phosphoglycerol (n-C16:0) <=> H+ + Hexadecanoate (n-C16:0) + Glycerophosphoglycerol  (cytosol)
   Genes: Psychrobacter_sp._A36_bc80__testmultiplegenomes.RAST.CDS.3487 or Psychrobacter_sp._A36_bc80__testmultiplegenomes.RAST.CDS.1851

137. Lysophospholipase L1 2 acylglycerophosphoglycerol n C14 0 periplasm, EC 3.1.1.5
   H2O + 1-Acyl-sn-glycero-3-phosphoglycerol (n-C14:0) <=> H+ + Tetradecanoate (n-C14:0) + Glycerophosphoglycerol  (cytosol)
   Genes: Psychrobacter_sp._A36_bc80__testmultiplegenomes.RAST.CDS.3487 or Psychrobacter_sp._A36_bc80__testmultiplegenomes.RAST.CDS.1851

138. Lysophospholipase L1 2 acylglycerophosphoglycerol n C14 1 periplasm, EC 3.1.1.5
   H2O + 1-Acyl-sn-glycero-3-phosphoglycerol (n-C14:1) <=> H+ + Tetradecenoate (n-C14:1) + Glycerophosphoglycerol  (cytosol)
   Genes: Psychrobacter_sp._A36_bc80__testmultiplegenomes.RAST.CDS.3487 or Psychrobacter_sp._A36_bc80__testmultiplegenomes.RAST.CDS.1851

139. Lysophospholipase L1 2 acylglycerophosphoglycerol n C16 0 periplasm, EC 3.1.1.5
   H2O + 1-Acyl-sn-glycero-3-phosphoglycerol (n-C16:0) <=> H+ + Hexadecanoate (n-C16:0) + Glycerophosphoglycerol  (cytosol)
   Genes: Psychrobacter_sp._A36_bc80__testmultiplegenomes.RAST.CDS.1851 or Psychrobacter_sp._A36_bc80__testmultiplegenomes.RAST.CDS.3487

140. Lysophospholipase L1 2 acylglycerophosphoglycerol n C16 1 periplasm, EC 3.1.1.5
   H2O + 1-Acyl-sn-glycero-3-phosphoglycerol (n-C16:1) <=> H+ + Hexadecenoate (n-C16:1) + Glycerophosphoglycerol  (cytosol)
   Genes: Psychrobacter_sp._A36_bc80__testmultiplegenomes.RAST.CDS.3487 or Psychrobacter_sp._A36_bc80__testmultiplegenomes.RAST.CDS.1851

141. Lysophospholipase L1 2 acylglycerophosphoglycerol n C18 0 periplasm, EC 3.1.1.5
   H2O + 1-Acyl-sn-glycero-3-phosphoglycerol (n-C18:0) <=> H+ + Octadecanoate (n-C18:0) + Glycerophosphoglycerol  (cytosol)
   Genes: Psychrobacter_sp._A36_bc80__testmultiplegenomes.RAST.CDS.1851 or Psychrobacter_sp._A36_bc80__testmultiplegenomes.RAST.CDS.3487

142. Lysophospholipase L1 2 acylglycerophosphoglycerol n C18 1 periplasm, EC 3.1.1.5
   H2O + 1-Acyl-sn-glycero-3-phosphoglycerol (n-C18:1) <=> H+ + Glycerophosphoglycerol + Octadecenoate (n-C18:1)  (cytosol)
   Genes: Psychrobacter_sp._A36_bc80__testmultiplegenomes.RAST.CDS.1851 or Psychrobacter_sp._A36_bc80__testmultiplegenomes.RAST.CDS.3487

143. Lysophospholipase L2 2 acylglycerophosphoglycerol n C14 0, EC 3.1.1.5
   H2O + 2-Acyl-sn-glycero-3-phosphoglycerol (n-C14:0) <=> H+ + Tetradecanoate (n-C14:0) + Glycerophosphoglycerol  (cytosol)
   Genes: Psychrobacter_sp._A36_bc80__testmultiplegenomes.RAST.CDS.3487 or Psychrobacter_sp._A36_bc80__testmultiplegenomes.RAST.CDS.1851

144. Lysophospholipase L2 2 acylglycerophosphoglycerol n C16 1, EC 3.1.1.5
   H2O + 2-Acyl-sn-glycero-3-phosphoglycerol (n-C16:1) <=> H+ + Hexadecenoate (n-C16:1) + Glycerophosphoglycerol  (cytosol)
   Genes: Psychrobacter_sp._A36_bc80__testmultiplegenomes.RAST.CDS.3487 or Psychrobacter_sp._A36_bc80__testmultiplegenomes.RAST.CDS.1851

145. Lysophospholipase L2 2 acylglycerophosphoglycerol n C18 0, EC 3.1.1.5
   H2O + 2-Acyl-sn-glycero-3-phosphoglycerol (n-C18:0) <=> H+ + Octadecanoate (n-C18:0) + Glycerophosphoglycerol  (cytosol)
   Genes: Psychrobacter_sp._A36_bc80__testmultiplegenomes.RAST.CDS.1851 or Psychrobacter_sp._A36_bc80__testmultiplegenomes.RAST.CDS.3487

146. Lysophospholipase L2 2 acylglycerophosphoglycerol n C18 1, EC 3.1.1.5
   H2O + 2-Acyl-sn-glycero-3-phosphoglycerol (n-C18:1) <=> H+ + Glycerophosphoglycerol + Octadecenoate (n-C18:1)  (cytosol)
   Genes: Psychrobacter_sp._A36_bc80__testmultiplegenomes.RAST.CDS.1851 or Psychrobacter_sp._A36_bc80__testmultiplegenomes.RAST.CDS.3487

147. Lysophospholipase L2 2 acylglycerophosphoethanolamine n C18 1, EC 3.1.1.5
   H2O + 2-Acyl-sn-glycero-3-phosphoethanolamine (n-C18:1) <=> H+ + Sn-Glycero-3-phosphoethanolamine + Octadecenoate (n-C18:1)  (cytosol)
   Genes: Psychrobacter_sp._A36_bc80__testmultiplegenomes.RAST.CDS.1851 or Psychrobacter_sp._A36_bc80__testmultiplegenomes.RAST.CDS.3487

148. Lysophospholipase L1 2 acylglycerophosphoethanolamine n C14 0 periplasm, EC 3.1.1.5
   H2O + 1-Acyl-sn-glycero-3-phosphoethanolamine (n-C14:0) <=> H+ + Sn-Glycero-3-phosphoethanolamine + Tetradecanoate (n-C14:0)  (cytosol)
   Genes: Psychrobacter_sp._A36_bc80__testmultiplegenomes.RAST.CDS.3487 or Psychrobacter_sp._A36_bc80__testmultiplegenomes.RAST.CDS.1851

149. Lysophospholipase L1 2 acylglycerophosphoethanolamine n C14 1 periplasm, EC 3.1.1.5
   H2O + 1-Acyl-sn-glycero-3-phosphoethanolamine (n-C14:1) <=> H+ + Sn-Glycero-3-phosphoethanolamine + Tetradecenoate (n-C14:1)  (cytosol)
   Genes: Psychrobacter_sp._A36_bc80__testmultiplegenomes.RAST.CDS.1851 or Psychrobacter_sp._A36_bc80__testmultiplegenomes.RAST.CDS.3487

150. Lysophospholipase L1 2 acylglycerophosphoethanolamine n C16 0 periplasm, EC 3.1.1.5
   H2O + 1-Acyl-sn-glycero-3-phosphoethanolamine (n-C16:0) <=> H+ + Hexadecanoate (n-C16:0) + Sn-Glycero-3-phosphoethanolamine  (cytosol)
   Genes: Psychrobacter_sp._A36_bc80__testmultiplegenomes.RAST.CDS.3487 or Psychrobacter_sp._A36_bc80__testmultiplegenomes.RAST.CDS.1851

151. Lysophospholipase L1 2 acylglycerophosphoethanolamine n C16 1 periplasm, EC 3.1.1.5
   H2O + 1-Acyl-sn-glycero-3-phosphoethanolamine (n-C16:1) <=> H+ + Sn-Glycero-3-phosphoethanolamine + Hexadecenoate (n-C16:1)  (cytosol)
   Genes: Psychrobacter_sp._A36_bc80__testmultiplegenomes.RAST.CDS.3487 or Psychrobacter_sp._A36_bc80__testmultiplegenomes.RAST.CDS.1851

152. Lysophospholipase L2 2 acylglycerophosphoethanolamine n C14 0, EC 3.1.1.5
   H2O + 2-Acyl-sn-glycero-3-phosphoethanolamine (n-C14:0) <=> H+ + Sn-Glycero-3-phosphoethanolamine + Tetradecanoate (n-C14:0)  (cytosol)
   Genes: Psychrobacter_sp._A36_bc80__testmultiplegenomes.RAST.CDS.1851 or Psychrobacter_sp._A36_bc80__testmultiplegenomes.RAST.CDS.3487

153. Lysophospholipase L2 2 acylglycerophosphoethanolamine n C16 0, EC 3.1.1.5
   H2O + 2-Acyl-sn-glycero-3-phosphoethanolamine (n-C16:0) <=> H+ + Hexadecanoate (n-C16:0) + Sn-Glycero-3-phosphoethanolamine  (cytosol)
   Genes: Psychrobacter_sp._A36_bc80__testmultiplegenomes.RAST.CDS.3487 or Psychrobacter_sp._A36_bc80__testmultiplegenomes.RAST.CDS.1851

154. Lysophospholipase L2 2 acylglycerophosphoethanolamine n C16 1, EC 3.1.1.5
   H2O + 2-Acyl-sn-glycero-3-phosphoethanolamine (n-C16:1) <=> H+ + Sn-Glycero-3-phosphoethanolamine + Hexadecenoate (n-C16:1)  (cytosol)
   Genes: Psychrobacter_sp._A36_bc80__testmultiplegenomes.RAST.CDS.1851 or Psychrobacter_sp._A36_bc80__testmultiplegenomes.RAST.CDS.3487

155. Lysophospholipase L2 2 acylglycerophosphoethanolamine n C18 0, EC 3.1.1.5
   H2O + 2-Acyl-sn-glycero-3-phosphoethanolamine (n-C18:0) <=> H+ + Sn-Glycero-3-phosphoethanolamine + Octadecanoate (n-C18:0)  (cytosol)
   Genes: Psychrobacter_sp._A36_bc80__testmultiplegenomes.RAST.CDS.1851 or Psychrobacter_sp._A36_bc80__testmultiplegenomes.RAST.CDS.3487

156. Phospholipase A1 phosphatidate n C18 0 periplasm, EC 3.1.1.32
   H2O + 1,2-dioctadecanoyl-sn-glycerol 3-phosphate <=> H+ + Octadecanoate (n-C18:0) + 2-octadecanoyl-sn-glycerol 3-phosphate  (cytosol)
   Genes: Psychrobacter_sp._A36_bc80__testmultiplegenomes.RAST.CDS.230

157. fatty acid CoA ligase hexadecenoate peroxisomal
   ATP + CoA + Hexadecenoate (n-C16:1) => Diphosphate + AMP + Hexadecenoyl-CoA (n-C16:1CoA)  (cytosol)
   Genes: Psychrobacter_sp._A36_bc80__testmultiplegenomes.RAST.CDS.3532 or Psychrobacter_sp._A36_bc80__testmultiplegenomes.RAST.CDS.1317 or Psychrobacter_sp._A36_bc80__testmultiplegenomes.RAST.CDS.2393 or Psychrobacter_sp._A36_bc80__testmultiplegenomes.RAST.CDS.365 or Psychrobacter_sp._A36_bc80__testmultiplegenomes.RAST.CDS.1315 or Psychrobacter_sp._A36_bc80__testmultiplegenomes.RAST.CDS.1316 or Psychrobacter_sp._A36_bc80__testmultiplegenomes.RAST.CDS.2392 or Psychrobacter_sp._A36_bc80__testmultiplegenomes.RAST.CDS.3531

158. fatty acid CoA ligase octadecenoate
   ATP + CoA + Octadecenoate (n-C18:1) => Diphosphate + AMP + Octadecenoyl-CoA (n-C18:1CoA)  (cytosol)
   Genes: Psychrobacter_sp._A36_bc80__testmultiplegenomes.RAST.CDS.2392 or Psychrobacter_sp._A36_bc80__testmultiplegenomes.RAST.CDS.1316 or Psychrobacter_sp._A36_bc80__testmultiplegenomes.RAST.CDS.1315 or Psychrobacter_sp._A36_bc80__testmultiplegenomes.RAST.CDS.3531 or Psychrobacter_sp._A36_bc80__testmultiplegenomes.RAST.CDS.365 or Psychrobacter_sp._A36_bc80__testmultiplegenomes.RAST.CDS.2393 or Psychrobacter_sp._A36_bc80__testmultiplegenomes.RAST.CDS.1317 or Psychrobacter_sp._A36_bc80__testmultiplegenomes.RAST.CDS.3532

159. apolipoprotein N acyltransferase phosphatidylethanolamine periplasm
   alipp + Phosphatidylethanolamine (dihexadecanoyl, n-C16:0) <=> H+ + 2-Acyl-sn-glycero-3-phosphoethanolamine (n-C16:0) + lipp  (cytosol)
   Genes: Psychrobacter_sp._A36_bc80__testmultiplegenomes.RAST.CDS.1150

160. Phosphatidylglycerol synthase n C16 1, EC 2.7.8.5
   Glycerol 3-phosphate + CDP-1,2-dihexadec-9-enoylglycerol <=> CMP + Phosphatidylglycerophosphate (dihexadec-9-enoyl, n-C16:1)  (cytosol)
   Genes: Psychrobacter_sp._A36_bc80__testmultiplegenomes.RAST.CDS.314

161. phosphatidylglycerol phosphate phosphatase periplasm n C16 1, EC 3.1.3.27
   H2O + Phosphatidylglycerophosphate (dihexadec-9-enoyl, n-C16:1) => H+ + Phosphate + Phosphatidylglycerol (dihexadec-9-enoyl, n-C16:1)  (cytosol)
   Genes: Psychrobacter_sp._A36_bc80__testmultiplegenomes.RAST.CDS.913 or Psychrobacter_sp._A36_bc80__testmultiplegenomes.RAST.CDS.912

162. Phosphatidylglycerol synthase n C18 0, EC 2.7.8.5
   Glycerol 3-phosphate + CDP-1,2-dioctadecanoylglycerol <=> CMP + Phosphatidylglycerophosphate (dioctadecanoyl, n-C18:0)  (cytosol)
   Genes: Psychrobacter_sp._A36_bc80__testmultiplegenomes.RAST.CDS.314

163. phosphatidylglycerol phosphate phosphatase periplasm n C18 0, EC 3.1.3.27
   H2O + Phosphatidylglycerophosphate (dioctadecanoyl, n-C18:0) => H+ + Phosphate + Phosphatidylglycerol (dioctadecanoyl, n-C18:0)  (cytosol)
   Genes: Psychrobacter_sp._A36_bc80__testmultiplegenomes.RAST.CDS.912 or Psychrobacter_sp._A36_bc80__testmultiplegenomes.RAST.CDS.913

164. stearoyl cardiolipin synthase
   2 Phosphatidylglycerol (dioctadecanoyl, n-C18:0) => Glycerol + Cardiolipin (tetraoctadecanoyl, n-C18:0)  (cytosol)
   Genes: unknown gene

165. glycerol 3 phosphate acyl coa acyltransferase 16 0, EC 2.3.1.15
   H+ + Glycerol 3-phosphate + Palmitoyl-CoA (n-C16:0CoA) => CoA + 1-hexadecanoyl-sn-glycerol 3-phosphate  (cytosol)
   Genes: Psychrobacter_sp._A36_bc80__testmultiplegenomes.RAST.CDS.422 or Psychrobacter_sp._A36_bc80__testmultiplegenomes.RAST.CDS.421

166. myristoyl glycerol 3 phosphate O acyltransferase, EC 2.3.1.15
   Glycerol 3-phosphate + Tetradecanoyl-CoA (n-C14:0CoA) => CoA + 1-tetradecanoyl-sn-glycerol 3-phosphate  (cytosol)
   Genes: Psychrobacter_sp._A36_bc80__testmultiplegenomes.RAST.CDS.421 or Psychrobacter_sp._A36_bc80__testmultiplegenomes.RAST.CDS.422

167. isoheptadecanoyl CDPdiacylglycerol sn glycerol 3 phosphate 3 phosphatidyltransferase, EC 2.7.8.5
   Glycerol 3-phosphate + cdpdihpdecg <=> CMP + pgpi17  (cytosol)
   Genes: Psychrobacter_sp._A36_bc80__testmultiplegenomes.RAST.CDS.314

168. isoheptadecanoyl Phosphatidylglycerophosphate phosphohydrolase, EC 3.1.3.27
   H2O + pgpi17 => H+ + Phosphate + pgi17  (cytosol)
   Genes: Psychrobacter_sp._A36_bc80__testmultiplegenomes.RAST.CDS.913 or Psychrobacter_sp._A36_bc80__testmultiplegenomes.RAST.CDS.912

169. anteisoheptadecanoyl CDPdiacylglycerol sn glycerol 3 phosphate 3 phosphatidyltransferase, EC 2.7.8.5
   Glycerol 3-phosphate + cdpdaihpdecg <=> CMP + pgpai17  (cytosol)
   Genes: Psychrobacter_sp._A36_bc80__testmultiplegenomes.RAST.CDS.314

170. anteisoheptadecanoyl Phosphatidylglycerophosphate phosphohydrolase, EC 3.1.3.27
   H2O + pgpai17 => H+ + Phosphate + pgai17  (cytosol)
   Genes: Psychrobacter_sp._A36_bc80__testmultiplegenomes.RAST.CDS.913 or Psychrobacter_sp._A36_bc80__testmultiplegenomes.RAST.CDS.912

171. isotetradecanoyl CDPdiacylglycerol sn glycerol 3 phosphate 3 phosphatidyltransferase, EC 2.7.8.5
   Glycerol 3-phosphate + cdpditdecg <=> CMP + pgpi14  (cytosol)
   Genes: Psychrobacter_sp._A36_bc80__testmultiplegenomes.RAST.CDS.314

172. isotetradecanoyl Phosphatidylglycerophosphate phosphohydrolase, EC 3.1.3.27
   H2O + pgpi14 => H+ + Phosphate + pgi14  (cytosol)
   Genes: Psychrobacter_sp._A36_bc80__testmultiplegenomes.RAST.CDS.912 or Psychrobacter_sp._A36_bc80__testmultiplegenomes.RAST.CDS.913

173. isopentadecanoyl CDPdiacylglycerol sn glycerol 3 phosphate 3 phosphatidyltransferase, EC 2.7.8.5
   Glycerol 3-phosphate + cdpdipdecg <=> CMP + pgpi15  (cytosol)
   Genes: Psychrobacter_sp._A36_bc80__testmultiplegenomes.RAST.CDS.314

174. isopentadecanoyl Phosphatidylglycerophosphate phosphohydrolase, EC 3.1.3.27
   H2O + pgpi15 => H+ + Phosphate + pgi15  (cytosol)
   Genes: Psychrobacter_sp._A36_bc80__testmultiplegenomes.RAST.CDS.912 or Psychrobacter_sp._A36_bc80__testmultiplegenomes.RAST.CDS.913

175. anteisopentadecanoyl CDPdiacylglycerol sn glycerol 3 phosphate 3 phosphatidyltransferase, EC 2.7.8.5
   Glycerol 3-phosphate + cdpdaipdecg <=> CMP + pgpai15  (cytosol)
   Genes: Psychrobacter_sp._A36_bc80__testmultiplegenomes.RAST.CDS.314

176. anteisopentadecanoyl Phosphatidylglycerophosphate phosphohydrolase, EC 3.1.3.27
   H2O + pgpai15 => H+ + Phosphate + pgai15  (cytosol)
   Genes: Psychrobacter_sp._A36_bc80__testmultiplegenomes.RAST.CDS.913 or Psychrobacter_sp._A36_bc80__testmultiplegenomes.RAST.CDS.912

177. isohexadecanoyl CDPdiacylglycerol sn glycerol 3 phosphate 3 phosphatidyltransferase, EC 2.7.8.5
   Glycerol 3-phosphate + cdpdihdecg <=> CMP + pgpi16  (cytosol)
   Genes: Psychrobacter_sp._A36_bc80__testmultiplegenomes.RAST.CDS.314

178. isohexadecanoyl Phosphatidylglycerophosphate phosphohydrolase, EC 3.1.3.27
   H2O + pgpi16 => H+ + Phosphate + pgi16  (cytosol)
   Genes: Psychrobacter_sp._A36_bc80__testmultiplegenomes.RAST.CDS.913 or Psychrobacter_sp._A36_bc80__testmultiplegenomes.RAST.CDS.912

179. Phosphatidylserine syntase n C12 0, EC 2.7.8.8
   L-Serine + CDP-1,2-didodecanoylglycerol => 2 H+ + CMP + Phosphatidylserine (didodecanoyl, n-C12:0)  (cytosol)
   Genes: Psychrobacter_sp._A36_bc80__testmultiplegenomes.RAST.CDS.3693 or Psychrobacter_sp._A36_bc80__testmultiplegenomes.RAST.CDS.3692

180. Phosphatidylserine decarboxylase n C12 0, EC 4.1.1.65
   2 H+ + Phosphatidylserine (didodecanoyl, n-C12:0) => CO2 + Phosphatidylethanolamine (didodecanoyl, n-C12:0)  (cytosol)
   Genes: Psychrobacter_sp._A36_bc80__testmultiplegenomes.RAST.CDS.1230

181. Phosphatidylserine syntase n C14 0, EC 2.7.8.8
   L-Serine + CDP-1,2-ditetradecanoylglycerol => 2 H+ + CMP + Phosphatidylserine (ditetradecanoyl, n-C14:0)  (cytosol)
   Genes: Psychrobacter_sp._A36_bc80__testmultiplegenomes.RAST.CDS.3692 or Psychrobacter_sp._A36_bc80__testmultiplegenomes.RAST.CDS.3693

182. Phosphatidylserine decarboxylase n C14 0, EC 4.1.1.65
   2 H+ + Phosphatidylserine (ditetradecanoyl, n-C14:0) => CO2 + Phosphatidylethanolamine (ditetradecanoyl, n-C14:0)  (cytosol)
   Genes: Psychrobacter_sp._A36_bc80__testmultiplegenomes.RAST.CDS.1230

183. Phosphatidylserine syntase n C14 1, EC 2.7.8.8
   L-Serine + CDP-1,2-ditetradec-7-enoylglycerol => 2 H+ + CMP + Phosphatidylserine (ditetradec-7-enoyl, n-C14:1)  (cytosol)
   Genes: Psychrobacter_sp._A36_bc80__testmultiplegenomes.RAST.CDS.3693 or Psychrobacter_sp._A36_bc80__testmultiplegenomes.RAST.CDS.3692

184. Phosphatidylserine decarboxylase n C14 1, EC 4.1.1.65
   2 H+ + Phosphatidylserine (ditetradec-7-enoyl, n-C14:1) => CO2 + Phosphatidylethanolamine (ditetradec-7-enoyl, n-C14:1)  (cytosol)
   Genes: Psychrobacter_sp._A36_bc80__testmultiplegenomes.RAST.CDS.1230

185. Phosphatidylserine syntase n C16 0, EC 2.7.8.8
   L-Serine + CDP-1,2-dihexadecanoylglycerol => 2 H+ + CMP + Phosphatidylserine (dihexadecanoyl, n-C16:0)  (cytosol)
   Genes: Psychrobacter_sp._A36_bc80__testmultiplegenomes.RAST.CDS.3693 or Psychrobacter_sp._A36_bc80__testmultiplegenomes.RAST.CDS.3692

186. Phosphatidylserine decarboxylase n C16 0, EC 4.1.1.65
   2 H+ + Phosphatidylserine (dihexadecanoyl, n-C16:0) => CO2 + Phosphatidylethanolamine (dihexadecanoyl, n-C16:0)  (cytosol)
   Genes: Psychrobacter_sp._A36_bc80__testmultiplegenomes.RAST.CDS.1230

187. Phosphatidylserine syntase n C16 1, EC 2.7.8.8
   L-Serine + CDP-1,2-dihexadec-9-enoylglycerol => 2 H+ + CMP + Phosphatidylserine (dihexadec-9-enoyl, n-C16:1)  (cytosol)
   Genes: Psychrobacter_sp._A36_bc80__testmultiplegenomes.RAST.CDS.3693 or Psychrobacter_sp._A36_bc80__testmultiplegenomes.RAST.CDS.3692

188. Phosphatidylserine decarboxylase n C16 1, EC 4.1.1.65
   2 H+ + Phosphatidylserine (dihexadec-9-enoyl, n-C16:1) => CO2 + Phosphatidylethanolamine (dihexadec-9enoyl, n-C16:1)  (cytosol)
   Genes: Psychrobacter_sp._A36_bc80__testmultiplegenomes.RAST.CDS.1230

189. Phosphatidylserine syntase n C18 0, EC 2.7.8.8
   L-Serine + CDP-1,2-dioctadecanoylglycerol => 2 H+ + CMP + Phosphatidylserine (dioctadecanoyl, n-C18:0)  (cytosol)
   Genes: Psychrobacter_sp._A36_bc80__testmultiplegenomes.RAST.CDS.3692 or Psychrobacter_sp._A36_bc80__testmultiplegenomes.RAST.CDS.3693

190. Phosphatidylserine decarboxylase n C18 0, EC 4.1.1.65
   2 H+ + Phosphatidylserine (dioctadecanoyl, n-C18:0) => CO2 + Phosphatidylethanolamine (dioctadecanoyl, n-C18:0)  (cytosol)
   Genes: Psychrobacter_sp._A36_bc80__testmultiplegenomes.RAST.CDS.1230

191. isoheptadecanoyl CDPdiacylglycerol serine O phosphatidyltransferase, EC 2.7.8.8
   L-Serine + cdpdihpdecg => 2 H+ + CMP + psi17  (cytosol)
   Genes: Psychrobacter_sp._A36_bc80__testmultiplegenomes.RAST.CDS.3693 or Psychrobacter_sp._A36_bc80__testmultiplegenomes.RAST.CDS.3692

192. isoheptadecanoyl phosphatidylserine decarboxylase, EC 4.1.1.65
   2 H+ + psi17 => CO2 + pei17  (cytosol)
   Genes: Psychrobacter_sp._A36_bc80__testmultiplegenomes.RAST.CDS.1230

193. anteisoheptadecanoyl CDPdiacylglycerol serine O phosphatidyltransferase, EC 2.7.8.8
   L-Serine + cdpdaihpdecg => 2 H+ + CMP + psai17  (cytosol)
   Genes: Psychrobacter_sp._A36_bc80__testmultiplegenomes.RAST.CDS.3692 or Psychrobacter_sp._A36_bc80__testmultiplegenomes.RAST.CDS.3693

194. anteisoheptadecanoyl phosphatidylserine decarboxylase, EC 4.1.1.65
   2 H+ + psai17 => CO2 + peai17  (cytosol)
   Genes: Psychrobacter_sp._A36_bc80__testmultiplegenomes.RAST.CDS.1230

195. isotetradecanoyl CDPdiacylglycerol serine O phosphatidyltransferase, EC 2.7.8.8
   L-Serine + cdpditdecg => 2 H+ + CMP + psi14  (cytosol)
   Genes: Psychrobacter_sp._A36_bc80__testmultiplegenomes.RAST.CDS.3693 or Psychrobacter_sp._A36_bc80__testmultiplegenomes.RAST.CDS.3692

196. isotetradecanoyl phosphatidylserine decarboxylase, EC 4.1.1.65
   2 H+ + psi14 => CO2 + pei14  (cytosol)
   Genes: Psychrobacter_sp._A36_bc80__testmultiplegenomes.RAST.CDS.1230

197. isopentadecanoyl CDPdiacylglycerol serine O phosphatidyltransferase, EC 2.7.8.8
   L-Serine + cdpdipdecg => 2 H+ + CMP + psi15  (cytosol)
   Genes: Psychrobacter_sp._A36_bc80__testmultiplegenomes.RAST.CDS.3692 or Psychrobacter_sp._A36_bc80__testmultiplegenomes.RAST.CDS.3693

198. isopentadecanoyl phosphatidylserine decarboxylase, EC 4.1.1.65
   2 H+ + psi15 => CO2 + pei15  (cytosol)
   Genes: Psychrobacter_sp._A36_bc80__testmultiplegenomes.RAST.CDS.1230

199. anteisopentadecanoyl CDPdiacylglycerol serine O phosphatidyltransferase, EC 2.7.8.8
   L-Serine + cdpdaipdecg => 2 H+ + CMP + psai15  (cytosol)
   Genes: Psychrobacter_sp._A36_bc80__testmultiplegenomes.RAST.CDS.3692 or Psychrobacter_sp._A36_bc80__testmultiplegenomes.RAST.CDS.3693

200. anteisopentadecanoyl phosphatidylserine decarboxylase, EC 4.1.1.65
   2 H+ + psai15 => CO2 + peai15  (cytosol)
   Genes: Psychrobacter_sp._A36_bc80__testmultiplegenomes.RAST.CDS.1230

201. isohexadecanoyl CDPdiacylglycerol serine O phosphatidyltransferase, EC 2.7.8.8
   L-Serine + cdpdihdecg => 2 H+ + CMP + psi16  (cytosol)
   Genes: Psychrobacter_sp._A36_bc80__testmultiplegenomes.RAST.CDS.3692 or Psychrobacter_sp._A36_bc80__testmultiplegenomes.RAST.CDS.3693

202. isohexadecanoyl phosphatidylserine decarboxylase, EC 4.1.1.65
   2 H+ + psi16 => CO2 + pei16  (cytosol)
   Genes: Psychrobacter_sp._A36_bc80__testmultiplegenomes.RAST.CDS.1230

203. CDP diacylglycerol synthetase n C14 0, EC 2.7.7.41
   CTP + 1,2-ditetradecanoyl-sn-glycerol 3-phosphate => H+ + Diphosphate + CDP-1,2-ditetradecanoylglycerol  (cytosol)
   Genes: Psychrobacter_sp._A36_bc80__testmultiplegenomes.RAST.CDS.3617 or Psychrobacter_sp._A36_bc80__testmultiplegenomes.RAST.CDS.1921

204. myristoyl CoA hydrolase, EC 3.1.2.2
   H2O + Tetradecanoyl-CoA (n-C14:0CoA) => H+ + CoA + Tetradecanoate (n-C14:0)  (cytosol)
   Genes: Psychrobacter_sp._A36_bc80__testmultiplegenomes.RAST.CDS.1136 or Psychrobacter_sp._A36_bc80__testmultiplegenomes.RAST.CDS.1135

205. 3 Oxooctodecanoyl ACP malonyl acyl carrier protein C acyltransferase decarboxylating, EC 2.3.1.0
   Palmitoyl-ACP (n-C16:0ACP) + Malonyl-[acyl-carrier protein] => CO2 + ACP + 3ooctdecACP  (cytosol)
   Genes: Psychrobacter_sp._A36_bc80__testmultiplegenomes.RAST.CDS.1269 or (Psychrobacter_sp._A36_bc80__testmultiplegenomes.RAST.CDS.1159 or Psychrobacter_sp._A36_bc80__testmultiplegenomes.RAST.CDS.1158)

206. 3 Hydroxyoctodecanoyl ACP NADP plus oxidoreductase, EC 1.1.1.0
   H+ + NADPH + 3ooctdecACP <=> NADP+ + 3hoctdecACP  (cytosol)
   Genes: Psychrobacter_sp._A36_bc80__testmultiplegenomes.RAST.CDS.3923 or Psychrobacter_sp._A36_bc80__testmultiplegenomes.RAST.CDS.3752

207. trans Octodec 2 enoyl ACP hydro lyase, EC 4.2.1.0
   3hoctdecACP <=> H2O + Trans-octadec-2-enoyl-[acyl-carrier protein]  (cytosol)
   Genes: Psychrobacter_sp._A36_bc80__testmultiplegenomes.RAST.CDS.1927

208. 3 hydroxyacyl acyl carrier protein dehydratase n C18 0, EC 4.2.1.61
   (R)-3-Hydroxyoctadecanoyl-[acyl-carrier protein] <=> H2O + Trans-octadec-2-enoyl-[acyl-carrier protein]  (cytosol)
   Genes: Psychrobacter_sp._A36_bc80__testmultiplegenomes.RAST.CDS.1927

209. enoyl acyl carrier protein reductase NADH n C18 0, EC 1.3.1.9
   H+ + NADH + Trans-octadec-2-enoyl-[acyl-carrier protein] <=> NAD+ + Octadecanoyl-ACP (n-C18:0ACP)  (cytosol)
   Genes: Psychrobacter_sp._A36_bc80__testmultiplegenomes.RAST.CDS.2723

210. aldehyde dehydrogenase glyoxylate NAD
   H2O + NAD+ + Glyoxylate <=> 2 H+ + NADH + Oxalate  (cytosol)
   Genes: Psychrobacter_sp._A36_bc80__testmultiplegenomes.RAST.CDS.3119 or Psychrobacter_sp._A36_bc80__testmultiplegenomes.RAST.CDS.3120 or Psychrobacter_sp._A36_bc80__testmultiplegenomes.RAST.CDS.1768 or Psychrobacter_sp._A36_bc80__testmultiplegenomes.RAST.CDS.1071 or Psychrobacter_sp._A36_bc80__testmultiplegenomes.RAST.CDS.3121 or Psychrobacter_sp._A36_bc80__testmultiplegenomes.RAST.CDS.2877

211. aldehyde dehydrogenase aminoacetaldehyde NAD
   H2O + NAD+ + Aminoacetaldehyde => 2 H+ + NADH + Glycine  (cytosol)
   Genes: Psychrobacter_sp._A36_bc80__testmultiplegenomes.RAST.CDS.2877 or Psychrobacter_sp._A36_bc80__testmultiplegenomes.RAST.CDS.3121 or Psychrobacter_sp._A36_bc80__testmultiplegenomes.RAST.CDS.3120 or Psychrobacter_sp._A36_bc80__testmultiplegenomes.RAST.CDS.1071 or Psychrobacter_sp._A36_bc80__testmultiplegenomes.RAST.CDS.1768 or Psychrobacter_sp._A36_bc80__testmultiplegenomes.RAST.CDS.3119

212. methionyl aminopeptidase
   H2O + L glycinylglutamate <=> L-Glutamate + Glycine  (cytosol)
   Genes: Psychrobacter_sp._A36_bc80__testmultiplegenomes.RAST.CDS.3878 or (Psychrobacter_sp._A36_bc80__testmultiplegenomes.RAST.CDS.2847 or Psychrobacter_sp._A36_bc80__testmultiplegenomes.RAST.CDS.2846) or (Psychrobacter_sp._A36_bc80__testmultiplegenomes.RAST.CDS.614 or Psychrobacter_sp._A36_bc80__testmultiplegenomes.RAST.CDS.615)

213. 10 Formyltetrahydrofolate L glutamate ligase ADP forming, EC 6.3.2.12, 6.3.2.17
   ATP + L-Glutamate + 10-Formyltetrahydrofolate => H+ + ADP + Phosphate + 10-Formyltetrahydrofolyl L-glutamate  (cytosol)
   Genes: Psychrobacter_sp._A36_bc80__testmultiplegenomes.RAST.CDS.3812 and Psychrobacter_sp._A36_bc80__testmultiplegenomes.RAST.CDS.3812

214. gamma glutamyltranspeptidase family protein, EC 2.3.2.2
   H+ + L-Glutamate + L-3-Cyanoalanine => H2O + CO2 + Gamma-Glutamyl-3-aminopropiononitrile  (cytosol)
   Genes: Psychrobacter_sp._A36_bc80__testmultiplegenomes.RAST.CDS.2435 or Psychrobacter_sp._A36_bc80__testmultiplegenomes.RAST.CDS.2436

215. methionyl aminopeptidase
   H2O + alaglu <=> L-Glutamate + L-Alanine  (cytosol)
   Genes: Psychrobacter_sp._A36_bc80__testmultiplegenomes.RAST.CDS.3878 or (Psychrobacter_sp._A36_bc80__testmultiplegenomes.RAST.CDS.2847 or Psychrobacter_sp._A36_bc80__testmultiplegenomes.RAST.CDS.2846) or (Psychrobacter_sp._A36_bc80__testmultiplegenomes.RAST.CDS.615 or Psychrobacter_sp._A36_bc80__testmultiplegenomes.RAST.CDS.614)

216. RXN0 6975c, EC 3.4.13.18
   H2O + alaasp <=> L-Alanine + L-Aspartate  (cytosol)
   Genes: Psychrobacter_sp._A36_bc80__testmultiplegenomes.RAST.CDS.3878 or (Psychrobacter_sp._A36_bc80__testmultiplegenomes.RAST.CDS.2846 or Psychrobacter_sp._A36_bc80__testmultiplegenomes.RAST.CDS.2847) or (Psychrobacter_sp._A36_bc80__testmultiplegenomes.RAST.CDS.614 or Psychrobacter_sp._A36_bc80__testmultiplegenomes.RAST.CDS.615)

217. methionyl aminopeptidase
   H2O + H+ + metala <=> L-Methionine + L-Alanine  (cytosol)
   Genes: Psychrobacter_sp._A36_bc80__testmultiplegenomes.RAST.CDS.3878 or (Psychrobacter_sp._A36_bc80__testmultiplegenomes.RAST.CDS.2846 or Psychrobacter_sp._A36_bc80__testmultiplegenomes.RAST.CDS.2847) or (Psychrobacter_sp._A36_bc80__testmultiplegenomes.RAST.CDS.614 or Psychrobacter_sp._A36_bc80__testmultiplegenomes.RAST.CDS.615)

218. RXN0 6976c, EC 3.4.13.18
   H2O + alagln <=> L-Glutamine + L-Alanine  (cytosol)
   Genes: Psychrobacter_sp._A36_bc80__testmultiplegenomes.RAST.CDS.3878 or (Psychrobacter_sp._A36_bc80__testmultiplegenomes.RAST.CDS.2846 or Psychrobacter_sp._A36_bc80__testmultiplegenomes.RAST.CDS.2847) or (Psychrobacter_sp._A36_bc80__testmultiplegenomes.RAST.CDS.614 or Psychrobacter_sp._A36_bc80__testmultiplegenomes.RAST.CDS.615)

219. RXN0 6977c, EC 3.4.13.18
   H2O + L-alanylglycine <=> L-Alanine + Glycine  (cytosol)
   Genes: Psychrobacter_sp._A36_bc80__testmultiplegenomes.RAST.CDS.3878 or (Psychrobacter_sp._A36_bc80__testmultiplegenomes.RAST.CDS.2846 or Psychrobacter_sp._A36_bc80__testmultiplegenomes.RAST.CDS.2847) or (Psychrobacter_sp._A36_bc80__testmultiplegenomes.RAST.CDS.614 or Psychrobacter_sp._A36_bc80__testmultiplegenomes.RAST.CDS.615)

220. RXN0 6978c, EC 3.4.13.18
   H2O + L alaninylhistidine <=> L-Alanine + L-Histidine  (cytosol)
   Genes: Psychrobacter_sp._A36_bc80__testmultiplegenomes.RAST.CDS.3878 or (Psychrobacter_sp._A36_bc80__testmultiplegenomes.RAST.CDS.2847 or Psychrobacter_sp._A36_bc80__testmultiplegenomes.RAST.CDS.2846) or (Psychrobacter_sp._A36_bc80__testmultiplegenomes.RAST.CDS.614 or Psychrobacter_sp._A36_bc80__testmultiplegenomes.RAST.CDS.615)

221. methionyl aminopeptidase
   H2O + L alaninylthreonine <=> L-Alanine + L-Threonine  (cytosol)
   Genes: Psychrobacter_sp._A36_bc80__testmultiplegenomes.RAST.CDS.3878 or (Psychrobacter_sp._A36_bc80__testmultiplegenomes.RAST.CDS.2847 or Psychrobacter_sp._A36_bc80__testmultiplegenomes.RAST.CDS.2846) or (Psychrobacter_sp._A36_bc80__testmultiplegenomes.RAST.CDS.615 or Psychrobacter_sp._A36_bc80__testmultiplegenomes.RAST.CDS.614)

222. RXN0 6974c, EC 3.4.13.18
   H2O + L Glycinylmethionine <=> L-Methionine + Glycine  (cytosol)
   Genes: Psychrobacter_sp._A36_bc80__testmultiplegenomes.RAST.CDS.3878 or (Psychrobacter_sp._A36_bc80__testmultiplegenomes.RAST.CDS.2847 or Psychrobacter_sp._A36_bc80__testmultiplegenomes.RAST.CDS.2846) or (Psychrobacter_sp._A36_bc80__testmultiplegenomes.RAST.CDS.615 or Psychrobacter_sp._A36_bc80__testmultiplegenomes.RAST.CDS.614)

223. RXN0 6987c, EC 3.4.13.18
   H2O + glyasp <=> L-Aspartate + Glycine  (cytosol)
   Genes: Psychrobacter_sp._A36_bc80__testmultiplegenomes.RAST.CDS.3878 or (Psychrobacter_sp._A36_bc80__testmultiplegenomes.RAST.CDS.2847 or Psychrobacter_sp._A36_bc80__testmultiplegenomes.RAST.CDS.2846) or (Psychrobacter_sp._A36_bc80__testmultiplegenomes.RAST.CDS.614 or Psychrobacter_sp._A36_bc80__testmultiplegenomes.RAST.CDS.615)

224. methionyl aminopeptidase
   H2O + glyasn <=> L-Asparagine + Glycine  (cytosol)
   Genes: Psychrobacter_sp._A36_bc80__testmultiplegenomes.RAST.CDS.3878 or (Psychrobacter_sp._A36_bc80__testmultiplegenomes.RAST.CDS.2847 or Psychrobacter_sp._A36_bc80__testmultiplegenomes.RAST.CDS.2846) or (Psychrobacter_sp._A36_bc80__testmultiplegenomes.RAST.CDS.615 or Psychrobacter_sp._A36_bc80__testmultiplegenomes.RAST.CDS.614)